Pathway: beta-Lactam resistance - Curtobacterium sp. 458
KEGG pathway curb01501
Organism: Curtobacterium sp. 458 (Prokaryotes > Bacteria > Actinomycetota > Curtobacterium)
Projected from a reference pathway through KEGG orthologs, so not all of it need apply to this organism.
Only part of this genome's gene assignments is listed here.
Class: Human Diseases > Drug resistance: antimicrobial

Interactions and regulation (reference wiring, genes placed by orthology):
- Key: -> activation, -| inhibition, => induced expression, =| repressed expression, --- binding, -+- dissociation, ..> indirect effect, -/- lost interaction, ... state change.
- beta-Lactam antibiotics -> QPJ90_15400 [oppF] (indirect effect)

Genes:
- QPJ90_15400: dipeptide/oligopeptide/nickel ABC transporter ATP-binding protein [K10823]
